E. coli iJR904 (bioasp/meneco-pp): Folate Metabolism
Organism: an organism or community that the file does not name
7 reactions.
The model file names no subsystems; reactions are grouped by the subsystem or pathway that their identifiers have in BiGG, VMH, KEGG or MetaCyc, so a group may be only a fragment of its pathway.

1. DHNPA2
   Dihydroneopterin -> Glycolaldehyde + 6-hydroxymethyl dihydropterin  (cytosol)

2. Glycolaldehyde dehydrogenase (GCALDD), EC 1.2.1.21
   Glycolaldehyde + H2O + NAD+ -> 2 H+ + Glycolate C2H3O3 + NADH  (cytosol)

3. Formyltetrahydrofolate deformylase (FTHFD), EC 3.5.1.10
   10-Formyltetrahydrofolate + H2O -> H+ + 5,6,7,8-Tetrahydrofolate + Formate  (cytosol)

4. Glycine Cleavage System (GLYCL), EC 1.4.4.2, 1.8.1.4, 2.1.2.10
   Glycine + NAD+ + 5,6,7,8-Tetrahydrofolate -> CO2 + 5,10-Methylenetetrahydrofolate + Ammonium + NADH  (cytosol)

5. Methylenetetrahydrofolate dehydrogenase (NADP) (MTHFD), EC 1.5.1.5
   5,10-Methylenetetrahydrofolate + NADP+ <-> 5,10-Methenyltetrahydrofolate + NADPH  (cytosol)

6. Methenyltetrahydrofolate cyclohydrolase (MTHFC), EC 1.5.1.15, 3.5.4.9
   H2O + 5,10-Methenyltetrahydrofolate <-> 10-Formyltetrahydrofolate + H+  (cytosol)

7. 5,10-methylenetetrahydrofolate reductase (NADH) (MTHFR2), EC 1.5.1.20
   2 H+ + 5,10-Methylenetetrahydrofolate + NADH -> NAD+ + 5-Methyltetrahydrofolate  (cytosol)